C_beijerinckii_13821 (DriesClose/Validation-PaRMMoSaHN): threo-tetrahydrobiopterin biosynthesis
Organism: an organism or community that the file does not name
5 reactions and 1 gene.

reaction | equation | compartment | EC | gene rule | PMID
GTP 7,8-8,9-dihydrolase | H2O + GTP => 2 H+ + Formate + 7,8-Dihydroneopterin 3'-triphosphate | cytosol | 3.5.4.16 | EGBHEG_03925 | -
formamidopyrimidine nucleoside triphosphate amidohydrolase | H2O + Formamidopyrimidine nucleoside triphosphate <=> H+ + Formate + 2,5-Diaminopyrimidine nucleoside triphosphate | cytosol | 3.5.4.16 | EGBHEG_03925 | -
2,5-Diaminopyrimidine nucleoside triphosphate mutase | 2,5-Diaminopyrimidine nucleoside triphosphate <=> 2,5-Diamino-6-(5'-triphosphoryl-3',4'-trihydroxy-2'-oxopentyl)- amino-4-oxopyrimidine | cytosol | 3.5.4.16 | EGBHEG_03925 | -
2-Amino-4-hydroxy-6-(erythro-1,2,3-trihydroxypropyl) dihydropteridine triphosphate hydrolase | 2,5-Diamino-6-(5'-triphosphoryl-3',4'-trihydroxy-2'-oxopentyl)- amino-4-oxopyrimidine => H2O + 7,8-Dihydroneopterin 3'-triphosphate | cytosol | 3.5.4.16 | EGBHEG_03925 | -
GTP 8,9-hydrolase | H2O + GTP => H+ + Formamidopyrimidine nucleoside triphosphate | cytosol | 3.5.4.16 | EGBHEG_03925 | -